Organism: Saccharomyces cerevisiae S288C
Source: YMDB

Proteins
Probable 1-acyl-sn-glycerol-3-phosphate acyltransferase (SLC1, YDL052C, P33333); Glycerol-3-phosphate O-acyltransferase 1 (GPT1, YBL011W, P32784); Glycerol-3-phosphate O-acyltransferase 2 (GPT2, YKR067W, P36148); Lysophospholipid acyltransferase (ALE1, YOR175C, Q08548); CDP-diacylglycerol--glycerol-3-phosphate 3-phosphatidyltransferase (PGS1, YCL004W, P25578); Phosphatidate cytidylyltransferase (CDS1, YBR029C, P38221); Cardiolipin synthase (CRD1, YDL142C, Q07560); Lipase 5 (TGL5, YOR081C, Q12043); Lipase 4 (TGL4, YKR089C, P36165); Phosphatidylglycerophosphatase GEP4, mitochondrial (GEP4, YHR100C, P38812); Taz1p (N1NWI7); Cld1p (N1P9W4); Mitochondrial distribution and morphology protein 35 (MDM35, YKL053C-A, O60200); Mitochondrial distribution and morphology protein 10 (MDM10, YAL010C, P18409); Maintenance of mitochondrial morphology protein 1 (MMM1, YLL006W, P41800); Mitochondrial distribution and morphology protein 34 (MDM34, YGL219C, P53083); Phosphatidate cytidylyltransferase, mitochondrial (TAM41, YGR046W, P53230); Protein UPS1, mitochondrial (UPS1, YLR193C, Q05776); Lysophosphatidic acid:oleoyl-CoA acyltransferase 1 (LOA1, YPR139C, Q06508); Mitochondrial distribution and morphology protein 12 (MDM12, YOL009C, Q92328)

Metabolites
Coenzyme A; Glycerol 3-phosphate; Pyrophosphate; LPA(16:0/0:0); Cytidine triphosphate; Palmityl-CoA; Dihydroxyacetone phosphate; Cytidine monophosphate; NADPH; NADP; hexadec-2-enoyl-CoA; palmitoyl-CoA; hydron; water; phosphate; PA(16:0/16:1(9Z)); CL(10:0/15:1(11Z)/16:1(11Z)/25:1(11Z)); 1-MLCL(0:0/16:0/16:0/16:0); 2-MLCL(16:0/16:0/16:0/0:0); CDP-DG(10:0/15:1(11Z)); CDP-DG(16:1(11Z)/25:1(11Z)); PA(10:0/15:1(11Z)); PGP(16:0/16:0); PG(16:0/16:0); Glycerone phosphate

Reactions of these enzymes among the pathway's metabolites
1. PA(10:0/15:1(11Z)) + Hydrogen Ion + Cytidine triphosphate => Pyrophosphate + CDP-DG(10:0/15:1(11Z)); enzyme: Phosphatidate cytidylyltransferase (CDS1), Phosphatidate cytidylyltransferase, mitochondrial (TAM41)
2. CDP-DG(10:0/15:1(11Z)) + Glycerol 3-phosphate => PGP(16:0/16:0) + Hydrogen Ion + Cytidine monophosphate; enzyme: CDP-diacylglycerol--glycerol-3-phosphate 3-phosphatidyltransferase (PGS1)
3. PGP(16:0/16:0) + water => phosphate + PG(16:0/16:0); enzyme: Phosphatidylglycerophosphatase GEP4, mitochondrial (GEP4)
4. PG(16:0/16:0) + CDP-DG(16:1(11Z)/25:1(11Z)) => Cytidine monophosphate + Hydrogen Ion + CL(10:0/15:1(11Z)/16:1(11Z)/25:1(11Z)); enzyme: Cardiolipin synthase (CRD1)
5. CL(10:0/15:1(11Z)/16:1(11Z)/25:1(11Z)) => 1-MLCL(0:0/16:0/16:0/16:0); enzyme: Cld1p (N1P9W4)
6. 2-MLCL(16:0/16:0/16:0/0:0) => CL(10:0/15:1(11Z)/16:1(11Z)/25:1(11Z)); enzyme: Taz1p (N1NWI7)

Pathway: Cardiolipin Biosynthesis CL(10:0/15:1(11Z)/16:1(11Z)/25:1(11Z)) (PW004945)